2-Oxocarboxylic acid metabolism - Purpureocillium takamizusanense
KEGG pathway ptkz01210
Organism: Purpureocillium takamizusanense (Eukaryotes > Fungi > Ascomycetes > Sordariomycetes)
The steps and any description are KEGG's general ones. This genome's genes are matched to them by orthology.
Class: Pathway map

2-Oxocarboxylic acids, also called 2-oxo acids and alpha-keto acids, are the most elementary set of metabolites that includes pyruvate (2-oxopropanoate), 2-oxobutanoate, oxaloacetate (2-oxosuccinate) and 2-oxoglutarate. This diagram illustrates the architecture of chain extension and modification reaction modules for 2-oxocarboxylic acids. The chain extension module RM001 is a tricarboxylic pathway where acetyl-CoA derived carbon is used to extend the chain length by one. The chain modification modules RM002 (including RM032) and RM033, together with a reductive amination step (RC00006 or RC00036), generate basic and branched-chain amino acids, respectively. The modification module RM030 is used in the biosynthesis of glucosinolates, a class of plant secondary metabolites, for conversion to oxime followed by addition of thio-glucose moiety. Furthermore, the chain extension from 2-oxoadipate to 2-oxosuberate is followed by coenzyme B biosynthesis in methonogenic archaea.

Valine/isoleucine biosynthesis, pyruvate => valine / 2-oxobutanoate => isoleucine (module M00019, complete in this genome)
1) Pyruvate => (S)-2-Acetolactate. (S)-2-Acetolactate + CO2 <=> 2 Pyruvate (R00226, EC 2.2.1.6). Catalysed by acetolactate synthase I/II/III large subunit: ILV2 (JDV02_005492); acetolactate synthase I/III small subunit: ILV6 (JDV02_006216).
2) (S)-2-Acetolactate <=> 3-Hydroxy-3-methyl-2-oxobutanoic acid (R05071, EC 1.1.1.86). Catalysed by ketol-acid reductoisomerase: ILV5 (JDV02_006806).
3) 3-Hydroxy-3-methyl-2-oxobutanoic acid => (R)-2,3-Dihydroxy-3-methylbutanoate. (R)-2,3-Dihydroxy-3-methylbutanoate + NADP+ <=> 3-Hydroxy-3-methyl-2-oxobutanoic acid + NADPH + H+ (R04440, EC 1.1.1.86). Catalysed by ketol-acid reductoisomerase: ILV5.
Alternative to steps 2-3: (S)-2-Acetolactate => (R)-2,3-Dihydroxy-3-methylbutanoate. (R)-2,3-Dihydroxy-3-methylbutanoate + NADP+ <=> (S)-2-Acetolactate + NADPH + H+ (R04439, EC 1.1.1.86). Catalysed by ketol-acid reductoisomerase: ILV5.
4) (R)-2,3-Dihydroxy-3-methylbutanoate => 3-Methyl-2-oxobutanoic acid. (R)-2,3-Dihydroxy-3-methylbutanoate <=> 3-Methyl-2-oxobutanoic acid + H2O (R04441, EC 4.2.1.9). Catalysed by dihydroxy-acid dehydratase: ILV3 (JDV02_004203), JDV02_008770.
5) 3-Methyl-2-oxobutanoic acid <=> L-Valine. L-Valine + 2-Oxoglutarate <=> 3-Methyl-2-oxobutanoic acid + L-Glutamate (R01214, EC 2.6.1.42). Catalysed by branched-chain amino acid aminotransferase: JDV02_002877, JDV02_003511, BAT2 (JDV02_004530), JDV02_007274.
6) New starting compound: 2-Oxobutanoate => (S)-2-Aceto-2-hydroxybutanoate. Pyruvate + 2-Oxobutanoate <=> (S)-2-Aceto-2-hydroxybutanoate + CO2 (R08648, EC 2.2.1.6). Catalysed by acetolactate synthase I/II/III large subunit: ILV2; acetolactate synthase I/III small subunit: ILV6.
7) (S)-2-Aceto-2-hydroxybutanoate <=> (R)-3-Hydroxy-3-methyl-2-oxopentanoate (R05069, EC 1.1.1.86). Catalysed by ketol-acid reductoisomerase: ILV5.
8) (R)-3-Hydroxy-3-methyl-2-oxopentanoate => (R)-2,3-Dihydroxy-3-methylpentanoate. (R)-2,3-Dihydroxy-3-methylpentanoate + NADP+ <=> (R)-3-Hydroxy-3-methyl-2-oxopentanoate + NADPH + H+ (R05068, EC 1.1.1.86). Catalysed by ketol-acid reductoisomerase: ILV5.
9) (R)-2,3-Dihydroxy-3-methylpentanoate => (S)-3-Methyl-2-oxopentanoic acid. (R)-2,3-Dihydroxy-3-methylpentanoate <=> (S)-3-Methyl-2-oxopentanoic acid + H2O (R05070, EC 4.2.1.9). Catalysed by dihydroxy-acid dehydratase: ILV3, JDV02_008770.
10) (S)-3-Methyl-2-oxopentanoic acid <=> L-Isoleucine. L-Isoleucine + 2-Oxoglutarate <=> (S)-3-Methyl-2-oxopentanoic acid + L-Glutamate (R02199, EC 2.6.1.42). Catalysed by branched-chain amino acid aminotransferase: JDV02_002877, JDV02_003511, BAT2, JDV02_007274.

Citrate cycle, first carbon oxidation, oxaloacetate => 2-oxoglutarate (module M00010, complete in this genome)
1) Oxaloacetate + Acetyl-CoA => Citrate. Citrate + CoA <=> Acetyl-CoA + H2O + Oxaloacetate (R00351, EC 2.3.3.1, 2.3.3.5). Catalysed by citrate synthase: CIT3 (JDV02_000309), CIT1 (JDV02_006438).
2) Citrate => Isocitrate. Citrate <=> cis-Aconitate + H2O (R01325, EC 4.2.1.3). Catalysed by aconitate hydratase: ACO1 (JDV02_003654). Then: Isocitrate <=> cis-Aconitate + H2O (R01900, EC 4.2.1.3). Catalysed by aconitate hydratase: ACO1. Alternatively: Citrate <=> Isocitrate (R01324, EC 4.2.1.3). Catalysed by aconitate hydratase: ACO1.
3) Isocitrate => 2-Oxoglutarate. Isocitrate + NADP+ <=> Oxalosuccinate + NADPH + H+ (R01899, EC 1.1.1.42). Catalysed by isocitrate dehydrogenase: IDP2 (JDV02_007208). Then: Oxalosuccinate <=> 2-Oxoglutarate + CO2 (R00268, EC 1.1.1.42). Catalysed by isocitrate dehydrogenase: IDP2. Alternatively: Isocitrate + NADP+ <=> 2-Oxoglutarate + CO2 + NADPH + H+ (R00267, EC 1.1.1.42). Catalysed by isocitrate dehydrogenase: IDP2. Alternatively: Isocitrate + NAD+ <=> 2-Oxoglutarate + CO2 + NADH + H+ (R00709, EC 1.1.1.41). Catalysed by isocitrate dehydrogenase (NAD+): IDH1 (JDV02_003384), IDH2 (JDV02_007847).

Ornithine biosynthesis, glutamate => ornithine (module M00028, complete in this genome)
1) L-Glutamate => N-Acetyl-L-glutamate. Acetyl-CoA + L-Glutamate <=> CoA + N-Acetyl-L-glutamate (R00259, EC 2.3.1.1). Catalysed by amino-acid N-acetyltransferase: ARG2 (JDV02_008002); glutamate N-acetyltransferase / amino-acid N-acetyltransferase: ECM42 (JDV02_005025).
2) N-Acetyl-L-glutamate => N-Acetyl-L-glutamate 5-phosphate. ATP + N-Acetyl-L-glutamate <=> ADP + N-Acetyl-L-glutamate 5-phosphate (R02649, EC 2.7.2.8). Catalysed by N-acetyl-gamma-glutamyl-phosphate reductase / acetylglutamate kinase: ARG6 (JDV02_000510).
3) N-Acetyl-L-glutamate 5-phosphate => N-Acetyl-L-glutamate 5-semialdehyde. N-Acetyl-L-glutamate 5-semialdehyde + Orthophosphate + NADP+ <=> N-Acetyl-L-glutamate 5-phosphate + NADPH + H+ (R03443, EC 1.2.1.38). Catalysed by N-acetyl-gamma-glutamyl-phosphate reductase / acetylglutamate kinase: ARG6.
4) N-Acetyl-L-glutamate 5-semialdehyde => N-Acetylornithine. N-Acetylornithine + 2-Oxoglutarate <=> N-Acetyl-L-glutamate 5-semialdehyde + L-Glutamate (R02283, EC 2.6.1.11). Catalysed by acetylornithine aminotransferase: ARG8 (JDV02_010323).
5) N-Acetylornithine => L-Ornithine. N-Acetylornithine + H2O <=> Acetate + L-Ornithine (R00669, EC 3.5.1.16). Catalysed by acetylornithine deacetylase: JDV02_003491. Alternatively: N-Acetylornithine + L-Glutamate <=> L-Ornithine + N-Acetyl-L-glutamate (R02282, EC 2.3.1.35). Catalysed by glutamate N-acetyltransferase / amino-acid N-acetyltransferase: ECM42.

Lysine biosynthesis, 2-oxoglutarate => 2-oxoadipate (module M00433, complete in this genome)
1) 2-Oxoglutarate + Acetyl-CoA => (R)-2-Hydroxybutane-1,2,4-tricarboxylate. Acetyl-CoA + H2O + 2-Oxoglutarate <=> (R)-2-Hydroxybutane-1,2,4-tricarboxylate + CoA (R00271, EC 2.3.3.14). Catalysed by homocitrate synthase: LYS21 (JDV02_002478).
2) (R)-2-Hydroxybutane-1,2,4-tricarboxylate => (Z)-But-1-ene-1,2,4-tricarboxylate. (R)-2-Hydroxybutane-1,2,4-tricarboxylate <=> (Z)-But-1-ene-1,2,4-tricarboxylate + H2O (R03444, EC 4.2.1.-). Catalysed by homoaconitase: ACO2_1 (JDV02_006694).
3) (Z)-But-1-ene-1,2,4-tricarboxylate => Homoisocitrate. Homoisocitrate <=> (Z)-But-1-ene-1,2,4-tricarboxylate + H2O (R04371, EC 4.2.1.36). Catalysed by homoaconitate hydratase: LYS4 (JDV02_004274).
4) Homoisocitrate => 2-Oxoadipate. Homoisocitrate + NAD+ <=> 2-Oxoadipate + CO2 + NADH + H+ (R01934, EC 1.1.1.87). Catalysed by homoisocitrate dehydrogenase: LYS12 (JDV02_009506).

Leucine biosynthesis, 2-oxoisovalerate => 2-oxoisocaproate (module M00432, complete in this genome)
1) 3-Methyl-2-oxobutanoic acid + Acetyl-CoA => alpha-Isopropylmalate. alpha-Isopropylmalate + CoA <=> Acetyl-CoA + 3-Methyl-2-oxobutanoic acid + H2O (R01213, EC 2.3.3.13). Catalysed by 2-isopropylmalate synthase: LEU4 (JDV02_000498).
2) alpha-Isopropylmalate => (2R,3S)-3-Isopropylmalate. alpha-Isopropylmalate <=> 2-Isopropylmaleate + H2O (R03968, EC 4.2.1.33). Catalysed by 3-isopropylmalate dehydratase: LEU1 (JDV02_007859). Then: (2R,3S)-3-Isopropylmalate <=> 2-Isopropylmaleate + H2O (R04001, EC 4.2.1.33). Catalysed by 3-isopropylmalate dehydratase: LEU1.
3) (2R,3S)-3-Isopropylmalate => 4-Methyl-2-oxopentanoate. (2R,3S)-3-Isopropylmalate + NAD+ <=> (2S)-2-Isopropyl-3-oxosuccinate + NADH + H+ (R04426, EC 1.1.1.85). Catalysed by 3-isopropylmalate dehydrogenase: LEU2_1 (JDV02_001872), LEU2_3 (JDV02_010076). Then: 4-Methyl-2-oxopentanoate + CO2 <=> (2S)-2-Isopropyl-3-oxosuccinate (R01652). Non-enzymatic.

Further reactions
D-erythro-3-Methylmalate => 2-Oxobutanoate. 2-Oxobutanoate + CO2 + NADH + H+ <=> D-erythro-3-Methylmalate + NAD+ (R00994, EC 1.1.1.85). Catalysed by 3-isopropylmalate dehydrogenase: LEU2_1, LEU2_3.
L-Aspartate => 4-Phospho-L-aspartate. ATP + L-Aspartate <=> ADP + 4-Phospho-L-aspartate (R00480, EC 2.7.2.4). Catalysed by aspartate kinase: JDV02_005346.
4-Phospho-L-aspartate => L-Aspartate 4-semialdehyde. L-Aspartate 4-semialdehyde + Orthophosphate + NADP+ <=> 4-Phospho-L-aspartate + NADPH + H+ (R02291, EC 1.2.1.11). Catalysed by aspartate-semialdehyde dehydrogenase: HOM2 (JDV02_009943).
2-Oxoglutarate <=> L-Glutamate. L-Alanine + 2-Oxoglutarate <=> Pyruvate + L-Glutamate (R00258, EC 2.6.1.2). Catalysed by alanine transaminase: ALT1 (JDV02_008512).
Links 2-Oxoglutarate + L-Phenylalanine and L-Glutamate + Phenylpyruvate. L-Phenylalanine + 2-Oxoglutarate <=> Phenylpyruvate + L-Glutamate (R00694, EC 2.6.1.1, 2.6.1.5, 2.6.1.57). Catalysed by aromatic amino acid aminotransferase I / 2-aminoadipate transaminase: ARO8_1 (JDV02_001737); aspartate aminotransferase, cytoplasmic: aat2 (JDV02_007641); aspartate aminotransferase, mitochondrial: AAT1 (JDV02_005919).
Links 2-Oxoglutarate + L-Tyrosine and L-Glutamate + 3-(4-Hydroxyphenyl)pyruvate. L-Tyrosine + 2-Oxoglutarate <=> 3-(4-Hydroxyphenyl)pyruvate + L-Glutamate (R00734, EC 2.6.1.1, 2.6.1.5, 2.6.1.57). Catalysed by aromatic amino acid aminotransferase I / 2-aminoadipate transaminase: ARO8_1; aspartate aminotransferase, cytoplasmic: aat2; aspartate aminotransferase, mitochondrial: AAT1.
2-Oxoglutarate => Succinyl-CoA. 2-Oxoglutarate + CoA + NAD+ <=> Succinyl-CoA + CO2 + NADH + H+ (R08549, EC 1.2.1.105). Catalysed by 2-oxoglutarate dehydrogenase E1 component: KGD1 (JDV02_002673), JDV02_009508; dihydrolipoyl dehydrogenase: LPD1 (JDV02_003690); 2-oxoglutarate dehydrogenase E2 component (dihydrolipoamide succinyltransferase): KGD2 (JDV02_003671), JDV02_009509.
Homoisocitrate => Oxaloglutarate. Homoisocitrate + NAD+ <=> Oxaloglutarate + NADH + H+ (R04862, EC 1.1.1.87). Catalysed by homoisocitrate dehydrogenase: LYS12.
Oxaloglutarate => 2-Oxoadipate. Oxaloglutarate <=> 2-Oxoadipate + CO2 (R01936, EC 1.1.1.87). Catalysed by homoisocitrate dehydrogenase: LYS12.
2-Oxoadipate => Glutaryl-CoA. 2-Oxoadipate + CoA + NAD+ <=> Glutaryl-CoA + CO2 + NADH + H+ (R01933, EC 1.2.1.-). Catalysed by dihydrolipoyl dehydrogenase: LPD1; 2-oxoglutarate dehydrogenase E2 component (dihydrolipoamide succinyltransferase): KGD2, JDV02_009509.
2-Oxoadipate <=> L-2-Aminoadipate. L-2-Aminoadipate + 2-Oxoglutarate <=> 2-Oxoadipate + L-Glutamate (R01939, EC 2.6.1.39). Catalysed by aromatic amino acid aminotransferase I / 2-aminoadipate transaminase: ARO8_1.
Pyruvate => Acetyl-CoA. Pyruvate + CoA + NAD+ <=> Acetyl-CoA + CO2 + NADH + H+ (R00209, EC 1.2.1.104). Catalysed by pyruvate dehydrogenase E1 component subunit alpha: PDA1 (JDV02_007493); pyruvate dehydrogenase E1 component subunit beta: PDB1 (JDV02_008249); dihydrolipoyl dehydrogenase: LPD1; pyruvate dehydrogenase E2 component (dihydrolipoyllysine-residue acetyltransferase): LAT1 (JDV02_006520).
3-Methyl-2-oxobutanoic acid => 2-Methylpropanoyl-CoA. 3-Methyl-2-oxobutanoic acid + CoA + NAD+ <=> 2-Methylpropanoyl-CoA + CO2 + NADH + H+ (R01210, EC 1.2.1.25). Catalysed by 2-oxoisovalerate dehydrogenase E1 component subunit alpha: JDV02_004391; 2-oxoisovalerate dehydrogenase E1 component subunit beta: JDV02_008461; dihydrolipoyl dehydrogenase: LPD1; 2-oxoisovalerate dehydrogenase E2 component (dihydrolipoyl transacylase): JDV02_007106.
2-Oxobutanoate <=> (S)-2-Aminobutanoate. (S)-2-Aminobutanoate + 2-Oxoglutarate <=> 2-Oxobutanoate + L-Glutamate (R10991, EC 2.6.1.42). Catalysed by branched-chain amino acid aminotransferase: JDV02_002877, JDV02_003511, BAT2, JDV02_007274.
(S)-3-Methyl-2-oxopentanoic acid => (S)-2-Methylbutanoyl-CoA. (S)-3-Methyl-2-oxopentanoic acid + CoA + NAD+ <=> (S)-2-Methylbutanoyl-CoA + CO2 + NADH + H+ (R03171, EC 1.2.1.25). Catalysed by 2-oxoisovalerate dehydrogenase E1 component subunit alpha: JDV02_004391; 2-oxoisovalerate dehydrogenase E1 component subunit beta: JDV02_008461; dihydrolipoyl dehydrogenase: LPD1; 2-oxoisovalerate dehydrogenase E2 component (dihydrolipoyl transacylase): JDV02_007106.
Oxaloacetate <=> L-Aspartate. L-Aspartate + 2-Oxoglutarate <=> Oxaloacetate + L-Glutamate (R00355, EC 2.6.1.1). Catalysed by aspartate aminotransferase, cytoplasmic: aat2; aspartate aminotransferase, mitochondrial: AAT1.
alpha-Isopropylmalate => (2R,3S)-3-Isopropylmalate. (2R,3S)-3-Isopropylmalate <=> alpha-Isopropylmalate (R10170, EC 4.2.1.33). Catalysed by 3-isopropylmalate dehydratase: LEU1.
(2R,3S)-3-Isopropylmalate => 4-Methyl-2-oxopentanoate. (2R,3S)-3-Isopropylmalate + NAD+ <=> 4-Methyl-2-oxopentanoate + CO2 + NADH + H+ (R10052, EC 1.1.1.85). Catalysed by 3-isopropylmalate dehydrogenase: LEU2_1, LEU2_3.
4-Methyl-2-oxopentanoate <=> L-Leucine. L-Leucine + 2-Oxoglutarate <=> 4-Methyl-2-oxopentanoate + L-Glutamate (R01090, EC 2.6.1.42). Catalysed by branched-chain amino acid aminotransferase: JDV02_002877, JDV02_003511, BAT2, JDV02_007274.
4-Methyl-2-oxopentanoate => 3-Methylbutanoyl-CoA. 4-Methyl-2-oxopentanoate + CoA + NAD+ <=> 3-Methylbutanoyl-CoA + CO2 + NADH + H+ (R01651, EC 1.2.1.25). Catalysed by 2-oxoisovalerate dehydrogenase E1 component subunit alpha: JDV02_004391; 2-oxoisovalerate dehydrogenase E1 component subunit beta: JDV02_008461; dihydrolipoyl dehydrogenase: LPD1; 2-oxoisovalerate dehydrogenase E2 component (dihydrolipoyl transacylase): JDV02_007106.
L-Alanine <=> Pyruvate. L-Alanine + Glyoxylate <=> Pyruvate + Glycine (R00369, EC 2.6.1.44). Catalysed by alanine-glyoxylate transaminase / serine-glyoxylate transaminase / serine-pyruvate transaminase: JDV02_006040.
Links 2-Oxo-5-methylthiopentanoic acid and Homomethionine. 2-Oxo-5-methylthiopentanoic acid + L-Amino acid <=> Homomethionine + 2-Oxo acid (R08622, EC 2.6.1.-). Catalysed by branched-chain amino acid aminotransferase: JDV02_002877, JDV02_003511, BAT2, JDV02_007274.
Links 2-Oxo-6-methylthiohexanoic acid and Dihomomethionine. 2-Oxo-6-methylthiohexanoic acid + L-Amino acid <=> Dihomomethionine + 2-Oxo acid (R08626, EC 2.6.1.-). Catalysed by branched-chain amino acid aminotransferase: JDV02_002877, JDV02_003511, BAT2, JDV02_007274.

Modules complete in this genome
Valine/isoleucine biosynthesis, pyruvate => valine / 2-oxobutanoate => isoleucine (M00019)
Ornithine biosynthesis, glutamate => ornithine (M00028)
Citrate cycle, first carbon oxidation, oxaloacetate => 2-oxoglutarate (M00010)
Citrate cycle, second carbon oxidation, 2-oxoglutarate => oxaloacetate (M00011)
Lysine biosynthesis, 2-oxoglutarate => 2-oxoadipate (M00433)
Leucine biosynthesis, 2-oxoisovalerate => 2-oxoisocaproate (M00432)
Pyruvate oxidation, pyruvate => acetyl-CoA (M00307)
